ec042 (PaulineGHG/aucomana): sucrose degradation III (sucrose invertase)
Organism: an organism or community that the file does not name
3 reactions and 9 genes.

reaction | equation | compartment | EC | gene rule | PMID
ATP:D-fructose 6-phosphotransferase | β-D-fructofuranose + ATP => H+ + β-D-fructofuranose 6-phosphate + ADP | cytosol | - | EC042_0427 | -
glucose-6-phosphate isomerase | D-glucopyranose 6-phosphate <=> β-D-fructofuranose 6-phosphate | cytosol | - | EC042_4395 | -
Glucokinase | D-glucopyranose + ATP => ADP + H+ + D-glucopyranose 6-phosphate | cytosol | - | (EC042_1189) or (EC042_3506) or (EC042_1256) or (EC042_1742) or (EC042_2607) or (EC042_1255) or (EC042_0704) | -